AGORA2 Bacillus cereus BDRD ST196: Vitamin B6 metabolism
Organism: Bacillus cereus BDRD ST196
10 reactions and 11 genes.

1. Erythrose 4-phosphate dehydrogenase (E4PD), EC 1.2.1.72
   D-Erythrose 4-phosphate + H2O + NAD+ <=> 4-Phospho-D-erythronate + 2 H+ + NADH  (cytosol)
   Genes: 526976.3.1812.peg

2. Erythronate 4-phosphate (4per) dehydrogenase (PERD), EC 1.1.1.290
   4-Phospho-D-erythronate + NAD+ <=> H+ + NADH + 2-Oxo-3-hydroxy-4-phosphobutanoate  (cytosol)
   Genes: 526976.3.5475_4.peg

3. O-Phospho-4-hydroxy-L-threonine:2-oxoglutarate aminotransferase (OHPBAT), EC 2.6.1.52
   L-glutamate + 2-Oxo-3-hydroxy-4-phosphobutanoate <=> 2-Oxoglutarate + O-Phospho-4-hydroxy-L-threonine  (cytosol)
   Genes: 526976.3.5474.peg

4. 4-Hydroxy-L-threonine synthase (4HTHRS), EC 4.2.3.1
   H2O + O-Phospho-4-hydroxy-L-threonine => 4-Hydroxy-L-threonine + phosphate  (cytosol)
   Genes: BCERE0014_RS08825 or WP_002189302.1

5. Pyridoxine biosynthesis glutamine amidotransferase (PLPS), EC 2.4.2.-
   Glyceraldehyde 3-phosphate + L-glutamine + D-ribulose 5-phosphate(2-) => L-glutamate + 3 H2O + H+ + phosphate + Pyridoxal 5-phosphate  (cytosol)
   Genes: BCERE0014_RS00035 or BCERE0014_RS00040

6. Pyridoxamine Kinase (PYDAMK), EC 2.7.1.35
   ATP + Pyridoxamine => ADP + H+ + Pyridoxamine 5-phosphate  (cytosol)
   Genes: WP_002189304.1 or BCERE0014_RS08830

7. Pyridoxamine 5-Phosphate Oxidase (PYAM5POr), EC 1.4.3.5
   H2O + O2 + Pyridoxamine 5-phosphate => Hydrogen peroxide + Ammonium + Pyridoxal 5-phosphate  (cytosol)
   Genes: BCERE0014_RS21575

8. Pyridoxal Kinase (PYDXK), EC 2.7.1.35
   ATP + Pyridoxal => ADP + H+ + Pyridoxal 5-phosphate  (cytosol)
   Genes: 526976.3.2100_12.peg

9. Pyridoxine Kinase (PYDXNK), EC 2.7.1.35
   ATP + Pyridoxine => ADP + H+ + Pyridoxine 5-phosphate  (cytosol)
   Genes: BCERE0014_RS08830 or WP_002189304.1

10. pyridoxine 5-phosphate oxidase (anaerboic (PDX5PO2), EC 1.4.3.5
   NAD+ + Pyridoxine 5-phosphate => H+ + NADH + Pyridoxal 5-phosphate  (cytosol)